One subsystem of Generated by homology with MetaCyc database (JunGeng/Microbiota-D3), a genome-scale metabolic model of Streptococcus thermophilus JIM 8232: 3 reactions and 3 genes.

1. ornithine aminotransferase;ornithine delta-transaminase;ornithine delta-aminotransferase;ornithine-delta-aminotransferase, EC 2.6.1.13
   2-oxoglutarate + L-ornithine <=> L-glutamate + L-glutamate-5-semialdehyde  (system)
   Genes: WP_011680827.1

2. glutamate 5-kinase;gamma-glutamyl kinase, EC 2.7.2.11
   ATP + L-glutamate => ADP + gamma-L-glutamyl 5-phosphate  (system)
   Genes: WP_014621941.1

3. glutamate-5-semialdehyde dehydrogenase;gamma-glutamyl phosphate reductase, EC 1.2.1.41
   gamma-L-glutamyl 5-phosphate + NADPH + H+ => L-glutamate-5-semialdehyde + NADP+ + phosphate  (system)
   Genes: WP_014621940.1

Subsystem: L-Ndelta-acetylornithine biosynthesis